Monobactam biosynthesis - Escherichia coli ATCC 8739
KEGG pathway ecl00261
Organism: Escherichia coli ATCC 8739 (Prokaryotes > Bacteria > Enterobacteria > Escherichia)
Derived from the reference map by orthology, which does not show that the pathway is active here.
Class: Metabolism > Biosynthesis of other secondary metabolites

Monobactams are beta-lactam antibiotics containing a monocyclic beta-lactam nucleus, which is structurally different from penicillin and cephalosporin core structures with another fused ring. This diagram shows biosynthesis of nocardicin A, a naturally occurring monobactam, via the pentapeptide formed by condensation of L-4-hydroxyphenylglycine (L-pHPG), L-arginine and L-serine. Other naturally occurring monobactams are also shown but the biosynthetic pathway is not yet fully characterized. Sulfazecin and other 3-aminomonobactamic acid derivatives are derived from serine or threonine, and tabtoxinine-beta-lactam is a phytotoxin. Aztreonam, a synthetic monobactam originally isolated as SQ 26,180 from Chromobacterium violaceum, is the first clinically used monobactam.

## Reactions
* L-Aspartate => 4-Phospho-L-aspartate. ATP + L-Aspartate <=> ADP + 4-Phospho-L-aspartate (R00480, EC 2.7.2.4). Catalysed by aspartate kinase: EcolC_4006; bifunctional aspartokinase / homoserine dehydrogenase 1: EcolC_3653; bifunctional aspartokinase / homoserine dehydrogenase 2: EcolC_4075.
* Sulfate => Adenylyl sulfate. ATP + Sulfate <=> Diphosphate + Adenylyl sulfate (R00529, EC 2.7.7.4). Catalysed by sulfate adenylyltransferase subunit 1: EcolC_0961; sulfate adenylyltransferase subunit 2: EcolC_0960.
* Pyruvate + L-Aspartate 4-semialdehyde => (2S,4S)-4-Hydroxy-2,3,4,5-tetrahydrodipicolinate. L-Aspartate 4-semialdehyde + Pyruvate <=> (2S,4S)-4-Hydroxy-2,3,4,5-tetrahydrodipicolinate + H2O (R10147, EC 4.3.3.7). Catalysed by 4-hydroxy-tetrahydrodipicolinate synthase: EcolC_1198.
* (2S,4S)-4-Hydroxy-2,3,4,5-tetrahydrodipicolinate => 2,3,4,5-Tetrahydrodipicolinate. 2,3,4,5-Tetrahydrodipicolinate + NAD+ + H2O <=> (2S,4S)-4-Hydroxy-2,3,4,5-tetrahydrodipicolinate + NADH + H+ (R04198, EC 1.17.1.8). Catalysed by 4-hydroxy-tetrahydrodipicolinate reductase: EcolC_3624.
* (2S,4S)-4-Hydroxy-2,3,4,5-tetrahydrodipicolinate => 2,3,4,5-Tetrahydrodipicolinate. 2,3,4,5-Tetrahydrodipicolinate + NADP+ + H2O <=> (2S,4S)-4-Hydroxy-2,3,4,5-tetrahydrodipicolinate + NADPH + H+ (R04199, EC 1.17.1.8). Catalysed by 4-hydroxy-tetrahydrodipicolinate reductase: EcolC_3624.

## Other genes on the map
* EcolC_0279: aspartate-semialdehyde dehydrogenase [K00133; EC 1.2.1.11]
